Pathway: Histidine metabolism - Geobacillus sp. Y4.1MC1
KEGG pathway gmc00340
Organism: Geobacillus sp. Y4.1MC1 (Prokaryotes > Bacteria > Bacilli > Geobacillus)
Projected from a reference pathway through KEGG orthologs, so not all of it need apply to this organism.
Only part of this genome's gene assignments is listed here.
Class: Metabolism > Amino acid metabolism

Histidine biosynthesis, PRPP => histidine (module M00026, complete in this genome):
(1) 5-Phospho-alpha-D-ribose 1-diphosphate <=> 1-(5-Phospho-D-ribosyl)-ATP. 1-(5-Phospho-D-ribosyl)-ATP + Diphosphate <=> ATP + 5-Phospho-alpha-D-ribose 1-diphosphate (R01071, EC 2.4.2.17). Catalysed by ATP phosphoribosyltransferase: GY4MC1_0396.
(2) 1-(5-Phospho-D-ribosyl)-ATP => Phosphoribosyl-AMP. 1-(5-Phospho-D-ribosyl)-ATP + H2O <=> Phosphoribosyl-AMP + Diphosphate (R04035, EC 3.6.1.31). Catalysed by phosphoribosyl-AMP cyclohydrolase / phosphoribosyl-ATP pyrophosphohydrolase: GY4MC1_0402.
(3) Phosphoribosyl-AMP => 5-(5-Phospho-D-ribosylaminoformimino)-1-(5-phosphoribosyl)-imidazole-4-carboxamide. Phosphoribosyl-AMP + H2O <=> 5-(5-Phospho-D-ribosylaminoformimino)-1-(5-phosphoribosyl)-imidazole-4-carboxamide (R04037, EC 3.5.4.19). Catalysed by phosphoribosyl-AMP cyclohydrolase / phosphoribosyl-ATP pyrophosphohydrolase: GY4MC1_0402.
(4) 5-(5-Phospho-D-ribosylaminoformimino)-1-(5-phosphoribosyl)-imidazole-4-carboxamide <=> N-(5'-Phospho-D-1'-ribulosylformimino)-5-amino-1-(5''-phospho-D-ribosyl)-4-imidazolecarboxamide (R04640, EC 5.3.1.16). Catalysed by phosphoribosylformimino-5-aminoimidazole carboxamide ribotide isomerase: GY4MC1_0400.
(5) N-(5'-Phospho-D-1'-ribulosylformimino)-5-amino-1-(5''-phospho-D-ribosyl)-4-imidazolecarboxamide => D-erythro-1-(Imidazol-4-yl)glycerol 3-phosphate. N-(5'-Phospho-D-1'-ribulosylformimino)-5-amino-1-(5''-phospho-D-ribosyl)-4-imidazolecarboxamide + L-Glutamine <=> D-erythro-1-(Imidazol-4-yl)glycerol 3-phosphate + 1-(5'-Phosphoribosyl)-5-amino-4-imidazolecarboxamide + L-Glutamate (R04558, EC 4.3.2.10). Catalysed by imidazole glycerol-phosphate synthase subunit HisF: GY4MC1_0401; imidazole glycerol-phosphate synthase subunit HisH: GY4MC1_0399.
(6) D-erythro-1-(Imidazol-4-yl)glycerol 3-phosphate => 3-(Imidazol-4-yl)-2-oxopropyl phosphate. D-erythro-1-(Imidazol-4-yl)glycerol 3-phosphate <=> 3-(Imidazol-4-yl)-2-oxopropyl phosphate + H2O (R03457, EC 4.2.1.19). Catalysed by imidazoleglycerol-phosphate dehydratase: GY4MC1_0398.
(7) 3-(Imidazol-4-yl)-2-oxopropyl phosphate <=> L-Histidinol phosphate. L-Histidinol phosphate + 2-Oxoglutarate <=> 3-(Imidazol-4-yl)-2-oxopropyl phosphate + L-Glutamate (R03243, EC 2.6.1.9). Catalysed by histidinol-phosphate aminotransferase: GY4MC1_1362.
(8) L-Histidinol phosphate => L-Histidinol. L-Histidinol phosphate + H2O <=> L-Histidinol + Orthophosphate (R03013, EC 3.1.3.15). Catalysed by histidinol-phosphatase (PHP family): GY4MC1_0793, GY4MC1_1302.
(9) L-Histidinol => L-Histidinal. L-Histidinol + NAD+ <=> L-Histidinal + NADH + H+ (R03012, EC 1.1.1.23). Catalysed by histidinol dehydrogenase: GY4MC1_0397.
(10) L-Histidinal => L-Histidine. L-Histidinal + H2O + NAD+ <=> L-Histidine + NADH + H+ (R01163, EC 1.1.1.23). Catalysed by histidinol dehydrogenase: GY4MC1_0397.

Further reactions:
* Imidazole-4-acetaldehyde => Imidazole-4-acetate. Imidazole-4-acetaldehyde + NAD+ + H2O <=> Imidazole-4-acetate + NADH + H+ (R04065, EC 1.2.1.3). Catalysed by aldehyde dehydrogenase (NAD+): GY4MC1_1491, GY4MC1_2949.
* N-Methylhistamine => Methylimidazole acetaldehyde. N-Methylhistamine + H2O + Oxygen <=> Methylimidazole acetaldehyde + Ammonia + Hydrogen peroxide (R04674, EC 1.4.3.4). Catalysed by monoamine oxidase: GY4MC1_1417.

Modules complete in this genome:
* Histidine biosynthesis, PRPP => histidine (M00026)
